One subsystem of 1383068.3 (emmamglass/Bacterial_Pathogens_GENRE_Database), a genome-scale metabolic model of Campylobacter jejuni subsp. jejuni 00-2544: 8 reactions and 7 genes.
The model file names no subsystems; reactions are grouped by the subsystem or pathway that their identifiers have in BiGG, VMH, KEGG or MetaCyc, so a group may be only a fragment of its pathway.
Identifiers like ape:APE_2147 are KEGG genes, often of other species, which seem to stand in for this genome's matching genes.

reaction | equation | compartment | EC | gene rule | PMID
2-Hydroxybutane-1,2,3-tricarboxylate hydro-lyase | 2-Methylcitrate <=> cis-2-Methylaconitate + H2O | cytosol | 4.2.1.79 | ape:APE_2147.1 | -
2-Methylisocitrate Dehydratase | H2O + cis-2-Methylaconitate <=> Methylisocitrate | cytosol | 4.2.1.99 | cje:Cj0835c | -
1-Aminocyclopropane-1-Carboxylate Deaminase | 1-Aminocyclopropane-1-carboxylate + H2O <=> 2-Oxobutyrate + NH3 | cytosol | 3.5.99.7, 4.1.99.4- | cje:Cj0600 | -
2-Hydroxybutyrate:NAD+ oxidoreductase | 2-Hydroxybutyrate + NAD <=> NADH + H+ + 2-Oxobutyrate | cytosol | 1.1.1.27 | cjej:N564_01129 | -
ATP:propanoate adenyltransferase | Propionate + ATP => Propionyladenylate + PPi | cytosol | 6.2.1.1, 6.2.1.17 | cje:Cj1537c | -
Propionyladenylate:Coa Propionyltransferase | CoA + Propionyladenylate <=> AMP + H+ + Propionyl-CoA | cytosol | 6.2.1.1, 6.2.1.17 | cje:Cj1537c | -
PTAALT-RXN | Phosphate + Propionyl-CoA <=> CoA + Propionyl phosphate | cytosol | 2.3.1.-, 2.3.1.222, 2.3.1.8 | cjeu:N565_00716 | -
ATP:propanoate phosphotransferase | ATP + Propionate <=> Propionyl phosphate + ADP | cytosol | 2.7.2.1, 2.7.2.15 | cjp:A911_03355 | -

Subsystem: Propanoate metabolism